One subsystem of iCTH736 (maranasgroup/iCTH669), a genome-scale metabolic model of an organism or community that the file does not name: 4 reactions and 5 genes.
The model file names no subsystems; reactions are grouped by the subsystem or pathway that their identifiers have in BiGG, VMH, KEGG or MetaCyc, so a group may be only a fragment of its pathway.

- Butyryl CoA c + H plus c + NADH_c -> Butanal_c + CoA_c + NAD_c in the cytosol. Butanal:NAD+ oxidoreductase (CoA-acylating) (EC 1.2.1.10, 1.2.1.57), encoded by CLO1313_RS09095_CDS_1 [CLO1313_RS09095]. Rhea 22968, 22969, 22970, 22971; KEGG R01172; MetaNetX MNXR5687.
- ACTN + H plus c + NADH_c -> BDOH_c + NAD_c in the cytosol. (R,R)-Butane-2,3-diol:NAD+ oxidoreductase (EC 1.1.1.4), no gene assigned. KEGG R02946.
- Glutaconyl 1 CoA c + H2O_c + H plus c <-> 2 Hydroxyglutaryl CoA c in the cytosol. 2-hydroxyglutaryl-CoA dehydratase (EC 4.2.1.-), encoded by CLO1313_RS15230_CDS_1 [CLO1313_RS15230] or CLO1313_RS01215_CDS_1 [CLO1313_RS01215] or CLO1313_RS14765_CDS_1 [CLO1313_RS14765] or CLO1313_RS03370_CDS_1 [CLO1313_RS03370]. KEGG R03937.
- ACTN + H plus c + NADH_c -> S S 2 3 Butanediol c + NAD_c in the cytosol. meso-2,3-butanediol:NAD+ oxidoreductase (EC 1.1.1.5), no gene assigned. Rhea 24343; KEGG R10505.

Subsystem: Butanoate metabolism